ecoli (jotech/gapseq): formate assimilation into 5,10-methylenetetrahydrofolate
Organism: an organism or community that the file does not name
3 reactions and 1 gene.

reaction | equation | compartment | EC | gene rule | PMID
rxn00690_c0: Formate:tetrahydrofolate ligase (ADP-forming) | ATP + Formate + Tetrahydrofolate -> Phosphate + ADP + 10-Formyltetrahydrofolate | cytosol | 6.3.4.3 | - | -
rxn01211_c0: 5,10-Methenyltetrahydrofolate 5-hydrolase(decyclizing) | H2O + 5-10-Methenyltetrahydrofolate <-> H+ + 10-Formyltetrahydrofolate | cytosol | 3.5.4.9 | NP_415062.1 | -
rxn00907_c0: 5,10-methylenetetrahydrofolate:NADP+ oxidoreductase | NADP + 5-10-Methylenetetrahydrofolate <-> NADPH + 5-10-Methenyltetrahydrofolate | cytosol | 1.5.1.5 | NP_415062.1 | -